Valine, leucine and isoleucine degradation in Streptomyces clavuligerus
Subsystem of KBase model GCF_001693675.1, a genome-scale metabolic model of Streptomyces clavuligerus. It holds 26 reactions and 45 genes.
The model file names no subsystems; reactions are grouped by the subsystem or pathway that their identifiers have in BiGG, VMH, KEGG or MetaCyc, so a group may be only a fragment of its pathway.

reaction | equation | compartment | EC | gene rule | PMID
rxn02933_c0: (2S,3S)-3-hydroxy-2-methylbutanoyl-CoA:NAD+ oxidoreductase | NAD + 2-methyl-3-hydroxy-butyryl-CoA ⇌ NADH + H+ + 2-Methylacetoacetyl-CoA | cytosol | 1.1.1.178, 1.1.1.35 | BB341_RS03665 and BB341_RS28810 and BB341_RS04710 and BB341_RS02945 and BB341_RS07365 and BB341_RS23885 and BB341_RS27670 | -
rxn00676_c0: acetyl-CoA:propanoyl-CoA 2-C-acetyltransferase | Acetyl-CoA + Propionyl-CoA ⇌ CoA + 2-Methylacetoacetyl-CoA | cytosol | 2.3.1.16, 2.3.1.9 | BB341_RS17365 and BB341_RS04705 and BB341_RS01025 and BB341_RS21970 and BB341_RS07295 and BB341_RS02950 | -
rxn01925_c0: 2-methylpropanoyl-CoA:enzyme N6-(dihydrolipoyl)lysine S-(2-methylpropanoyl)transferase | Dihydrolipoamide + Isobutyryl-CoA ⇌ CoA + S-(2-Methylpropionyl)-dihydrolipoamide | cytosol | 2.3.1.168 | BB341_RS13595 and BB341_RS13685 and BB341_RS21130 | -
rxn07431_c0: rxn07431 | Lipoamide + 2-Methyl-1-hydroxypropyl-TPP ⇌ TPP + S-(2-Methylpropionyl)-dihydrolipoamide | cytosol | 1.2.4.4 | BB341_RS13690 and BB341_RS13695 | -
rxn07434_c0: rxn07434 | TPP + H+ + 3MOP → CO2 + 2-Methyl-1-hydroxybutyl-TPP | cytosol | 1.2.4.4 | BB341_RS13695 and BB341_RS13690 | -
rxn07435_c0: rxn07435 | Lipoamide + 2-Methyl-1-hydroxybutyl-TPP ⇌ TPP + S-(2-Methylbutanoyl)-dihydrolipoamide-E | cytosol | 1.2.4.4 | BB341_RS13695 and BB341_RS13690 | -
rxn07433_c0: rxn07433 | Lipoamide + 3-Methyl-1-hydroxybutyl-TPP ⇌ TPP + S-(3-Methylbutanoyl)-dihydrolipoamide-E | cytosol | 1.2.4.4 | BB341_RS13690 and BB341_RS13695 | -
rxn07430_c0: rxn07430 | TPP + H+ + 3-Methyl-2-oxobutanoate → CO2 + 2-Methyl-1-hydroxypropyl-TPP | cytosol | 1.2.4.4 | BB341_RS13690 and BB341_RS13695 | -
rxn07432_c0: rxn07432 | TPP + H+ + 4MOP → CO2 + 3-Methyl-1-hydroxybutyl-TPP | cytosol | 1.2.4.4 | BB341_RS13690 and BB341_RS13695 | -
rxn06586_c0: 3-methylbutanoyl-CoA:enzyme N6-(dihydrolipoyl)lysine S-(3-methylbutanoyl)transferase | Dihydrolipoamide + Isovaleryl-CoA ⇌ CoA + S-(3-Methylbutanoyl)-dihydrolipoamide-E | cytosol | 2.3.1.168 | BB341_RS13595 and BB341_RS13685 and BB341_RS21130 | -
rxn06335_c0: (S)-2-methylbutanoyl-CoA:enzyme N6-(dihydrolipoyl)lysine S-(2-methylbutanoyl)transferase | Dihydrolipoamide + 2-Methylbutyryl-CoA ⇌ CoA + S-(2-Methylbutanoyl)-dihydrolipoamide-E | cytosol | 2.3.1.168 | BB341_RS13595 and BB341_RS13685 and BB341_RS21130 | -
rxn01504_c0: (S)-3-Hydroxy-3-methylglutaryl-CoA hydro-lyase (trans-3-methylglutaconyl-CoA-forming) | HMG-CoA ⇌ H2O + 3-Methylglutaconyl-CoA | cytosol | 4.2.1.18 | BB341_RS09535 and BB341_RS11640 | -
rxn02889_c0: 3-Methylcrotonoyl-CoA:carbon-dioxide ligase (ADP-forming) | ATP + H2CO3 + Dimethylacryloyl-CoA ⇌ ADP + Phosphate + H+ + 3-Methylglutaconyl-CoA | cytosol | 6.4.1.4 | (BB341_RS11655 and BB341_RS18625) or (BB341_RS18630 and BB341_RS11660 and BB341_RS27615) | -
rxn01575_c0: L-Isoleucine:2-oxoglutarate aminotransferase | 2-Oxoglutarate + L-Isoleucine ⇌ L-Glutamate + 3MOP | cytosol | 2.6.1.42 | BB341_RS06605 | -
rxn00903_c0: L-Valine:2-oxoglutarate aminotransferase | 2-Oxoglutarate + L-Valine ⇌ L-Glutamate + 3-Methyl-2-oxobutanoate | cytosol | 2.6.1.42, 2.6.1.6 | BB341_RS06605 | -
rxn00806_c0: L-Leucine:2-oxoglutarate aminotransferase | 2-Oxoglutarate + L-Leucine ⇌ L-Glutamate + 4MOP | cytosol | 2.6.1.42, 2.6.1.6, 2.6.1.67 | BB341_RS06605 | -
rxn00804_c0: L-leucine:NAD+ oxidoreductase(deaminating) | H2O + NAD + L-Leucine ⇌ NADH + NH3 + H+ + 4MOP | cytosol | 1.4.1.9 | BB341_RS13060 | -
rxn01045_c0: L-Valine:NAD+ oxidoreductase(deaminating) | H2O + NAD + L-Valine ⇌ NADH + NH3 + H+ + 3-Methyl-2-oxobutanoate | cytosol | 1.4.1.-, 1.4.1.23, 1.4.1.9 | BB341_RS13060 | -
rxn02949_c0: (S)-3-Hydroxyisobutyryl-CoA hydro-lyase | H2O + Methacrylyl-CoA ⇌ (S)-3-Hydroxyisobutyryl-CoA | cytosol | 4.2.1.17 | BB341_RS28840 or (BB341_RS22745 and BB341_RS11440 and BB341_RS02890 and BB341_RS26945 and BB341_RS04840 and BB341_RS08735 and BB341_RS04710 and BB341_RS07030) | -
rxn03433_c0: (S)-3-Hydroxyisobutyryl-CoA hydrolase | H2O + (S)-3-Hydroxyisobutyryl-CoA → CoA + H+ + 3-Hydroxyisobutyrate | cytosol | 3.1.2.4 | BB341_RS28850 | -
rxn02934_c0: (2S,3S)-3-Hydroxy-2-methylbutanoyl-CoA hydro-liase | 2-methyl-3-hydroxy-butyryl-CoA ⇌ H2O + Tiglyl-CoA | cytosol | 4.2.1.17 | (BB341_RS22745 and BB341_RS11440 and BB341_RS02890 and BB341_RS26945 and BB341_RS04840 and BB341_RS08735 and BB341_RS04710 and BB341_RS07030) or BB341_RS02945 | -
rxn02270_c0: Branched-chain acyl-CoA dehydrogenase | FADH2 + Tiglyl-CoA → FAD + H+ + 2-Methylbutyryl-CoA | cytosol | 1.3.99.12 | BB341_RS28855 | -
rxn01996_c0: Methylmalonyl-CoA epimerase | L-methylmalonyl-CoA ⇌ D-methylmalonyl-CoA | cytosol | 5.1.99.1 | BB341_RS07300 | -
rxn02866_c0: 3-Methylbutanoyl-CoA:(acceptor) 2,3-oxidoreductase | FADH2 + Dimethylacryloyl-CoA → FAD + H+ + Isovaleryl-CoA | cytosol | 1.3.8.4, 1.3.99.10, 1.3.99.3 | BB341_RS18615 | -
rxn02925_c0: L-Alanine:3-oxopropanoate aminotransferase | L-Alanine + 3-Oxo-2-methylpropanoate ⇌ Pyruvate + L-3-Amino-isobutyrate | cytosol | 2.6.1.18 | BB341_RS04155 and BB341_RS13970 and BB341_RS06080 | -
rxn00602_c0: (R)-Methylmalonyl-CoA CoA-carbonylmutase | L-methylmalonyl-CoA ⇌ Succinyl-CoA | cytosol | 5.4.99.2 | BB341_RS07235 and BB341_RS09810 and BB341_RS26545 | -

Genes: BB341_RS13690, BB341_RS13695, BB341_RS28850, BB341_RS28855, BB341_RS03665, BB341_RS28810, BB341_RS04710, BB341_RS02945, BB341_RS07365, BB341_RS23885, BB341_RS27670, BB341_RS13595, BB341_RS13685, BB341_RS21130, BB341_RS09535, BB341_RS11640, BB341_RS06605, BB341_RS13060, BB341_RS28840, BB341_RS22745, BB341_RS11440, BB341_RS02890, BB341_RS26945, BB341_RS04840, BB341_RS08735, BB341_RS07030, BB341_RS07300, BB341_RS18615, BB341_RS04155, BB341_RS13970, BB341_RS06080, BB341_RS07235, BB341_RS09810, BB341_RS26545, BB341_RS11655, BB341_RS18625, BB341_RS18630, BB341_RS11660, BB341_RS27615, BB341_RS17365, BB341_RS04705, BB341_RS01025, BB341_RS21970, BB341_RS07295, BB341_RS02950